A KEGG organism pathway
Organism: Thermoanaerobacter sp. RKWS2 (Prokaryotes > Bacteria > Clostridia > Thermoanaerobacter)
The steps and any description are KEGG's general ones. This genome's genes are matched to them by orthology.
Only part of this genome's gene assignments is listed here.

Reactions
  Nicotinate D-ribonucleotide <=> Deamino-NAD+. ATP + Nicotinate D-ribonucleotide <=> Diphosphate + Deamino-NAD+ (R03005, EC 2.7.7.18). Catalysed by nicotinate-nucleotide adenylyltransferase: nadD (OEI98_001010).
  Nicotinate D-ribonucleotide => Nicotinate D-ribonucleoside. Nicotinate D-ribonucleotide + H2O <=> Nicotinate D-ribonucleoside + Orthophosphate (R03346, EC 3.1.3.5). Catalysed by 5'/3'-nucleotidase: surE (OEI98_001344).
  Nicotinate D-ribonucleoside <=> Nicotinate. Nicotinate D-ribonucleoside + Orthophosphate <=> Nicotinate + alpha-D-Ribose 1-phosphate + H+ (R02295, EC 2.4.2.1). Catalysed by purine-nucleoside phosphorylase: deoD (OEI98_001944).
  Nicotinamide D-ribonucleotide <=> NAD+. ATP + Nicotinamide D-ribonucleotide <=> Diphosphate + NAD+ (R00137, EC 2.7.7.18). Catalysed by nicotinate-nucleotide adenylyltransferase: nadD.
  Nicotinamide D-ribonucleotide => Nicotinamide-beta-riboside. Nicotinamide D-ribonucleotide + H2O <=> Nicotinamide-beta-riboside + Orthophosphate (R02323, EC 3.1.3.5). Catalysed by 5'/3'-nucleotidase: surE.
  Nicotinamide-beta-riboside <=> Nicotinamide. Nicotinamide-beta-riboside + Orthophosphate <=> Nicotinamide + alpha-D-Ribose 1-phosphate (R02294, EC 2.4.2.1). Catalysed by purine-nucleoside phosphorylase: deoD.

This pathway is Nicotinate and nicotinamide metabolism - Thermoanaerobacter sp. RKWS2.
KEGG pathway thez00760
Class: Metabolism > Metabolism of cofactors and vitamins
